SRR9219985.asm1 (Gibbons-Lab/2021_microbiome_course_data): Lysine metabolism
Organism: an organism or community that the file does not name
11 reactions and 11 genes.
The model file names no subsystems; reactions are grouped by the subsystem or pathway that their identifiers have in BiGG, VMH, KEGG or MetaCyc, so a group may be only a fragment of its pathway.

1. 5-aminopentanoate:2-oxoglutarate aminotransferase, EC 2.6.1.48
   5-Aminopentanoate + 2-Oxoglutarate <-> L-Glutamate + 5-Oxopentanoate  (cytosol)
   Genes: k141_57_24

2. Glutarate-semialdehyde:NAD+ oxidoreductase, EC 1.2.1.20
   H2O + NAD+ + 5-Oxopentanoate <-> Glutarate + 2 H+ + NADH  (cytosol)
   Genes: k141_190_32 or k141_57_25

3. Glutaryl-CoA synthetase, EC 6.2.1.6
   ATP + CoA + Glutarate -> ADP + Glutaryl-CoA mitochondria + Phosphate  (cytosol)
   Genes: k141_251_155

4. Glutaryl CoAdihydrolipoamide S succinyltransferase, EC 2.3.1.61
   S-Glutaryldihydrolipoamide + CoA <-> Dihydrolipoamide + Glutaryl-CoA mitochondria  (cytosol)
   Genes: k141_251_152 or k141_251_153

5. Glutaryl-CoA dehydrogenase (citosol), EC 1.3.8.6, 1.3.99.7
   FAD + Glutaryl-CoA mitochondria + H+ -> Crotonoyl-CoA + CO2 + FADH2  (cytosol)
   Genes: k141_124_45

6. Glutarate hydroxylase
   2-Oxoglutarate + Glutarate + O2 -> (S)-2-Hydroxyglutarate + CO2 + Succinate  (cytosol)
   Genes: k141_57_27

7. Lysine racemase, EC 5.1.1.5, 5.1.1.9
   L-Lysine <-> D-Lysine  (cytosol)
   Genes: k141_83_29

8. D Amino acid dehydrogenase
   FAD + H2O + D-Lysine -> 6-Amino-2-oxohexanoate + FADH2 + Ammonium  (cytosol)
   Genes: k141_20_7

9. D Lysine2 oxoglutarate aminotransferase
   2-Oxoglutarate + D-Lysine <-> 6-Amino-2-oxohexanoate + D-Glutamate  (cytosol)
   Genes: k141_83_30

10. D Lysinepyruvate aminotransferase
   D-Lysine + Pyruvate <-> 6-Amino-2-oxohexanoate + D-Alanine  (cytosol)
   Genes: k141_83_30

11. 2 Oxoadipatelipoamde 2 oxidoreductase decarboxylating and acceptor succinylating, EC 1.2.4.2
   2 Oxoadipate + H+ + Lipoamide -> S-Glutaryldihydrolipoamide + CO2  (cytosol)
   Genes: k141_251_153

Genes: k141_57_24, k141_20_7, k141_83_30, k141_251_155, k141_251_152, k141_251_153, k141_57_27, k141_124_45, k141_83_29, k141_190_32, k141_57_25